KBase model GCF_000243115.2: Alternate Carbon Metabolism
Organism: Niabella soli DSM 19437
6 reactions and 19 genes.
The model file names no subsystems; reactions are grouped by the subsystem or pathway that their identifiers have in BiGG, VMH, KEGG or MetaCyc, so a group may be only a fragment of its pathway.

1. Lactose galactohydrolase (rxn00816_c0), EC 3.2.1.108, 3.2.1.23
   H2O + LACT <-> D-Glucose + Galactose  (cytosol)
   Genes: NIASO_RS10020 and NIASO_RS18580 and NIASO_RS07505 and NIASO_RS14870 and NIASO_RS18795 and NIASO_RS07430 and NIASO_RS19335 and NIASO_RS18695 and NIASO_RS04565 and NIASO_RS18565 and NIASO_RS02300 and NIASO_RS07510 and NIASO_RS02805 and NIASO_RS09720 and NIASO_RS07415 and NIASO_RS01660 and NIASO_RS18575

2. Amylomaltase (maltohexaose) (rxn08129_c0), EC 2.4.1.25
   Maltose + Maltohexaose <-> D-Glucose + Maltoheptaose  (cytosol)
   Genes: NIASO_RS06575

3. Glycolate oxidase (rxn08655_c0)
   Glycolate + Ubiquinone-8 <-> Glyoxalate + Ubiquinol-8  (cytosol)
   Genes: NIASO_RS10905

4. Glycolate oxidase (rxn08656_c0)
   Glycolate + Menaquinone 8 -> Glyoxalate + Menaquinol 8  (cytosol)
   Genes: NIASO_RS10905

5. Glycolate oxidase (rxn08657_c0)
   Glycolate + 2-Demethylmenaquinone 8 -> Glyoxalate + 2-Demethylmenaquinol 8  (cytosol)
   Genes: NIASO_RS10905

6. UDP-N-acetyl-D-glucosamine pyrophosphohydrolase (periplasm) (rxn09341_c0), EC 3.6.1.45
   2 H+ + UMP + N-Acetyl-D-glucosamine1-phosphate -> H2O + UDP-N-acetylglucosamine  (cytosol)

Genes: NIASO_RS10020, NIASO_RS18580, NIASO_RS07505, NIASO_RS14870, NIASO_RS18795, NIASO_RS07430, NIASO_RS19335, NIASO_RS18695, NIASO_RS04565, NIASO_RS18565, NIASO_RS02300, NIASO_RS07510, NIASO_RS02805, NIASO_RS09720, NIASO_RS07415, NIASO_RS01660, NIASO_RS18575, NIASO_RS10905, NIASO_RS06575